Glutathione metabolism in Leptospira biflexa serovar Patoc (strain Patoc 1 / ATCC 23582 / Paris)
Subsystem of Path2Models BMID000000140382, a genome-scale metabolic model of Leptospira biflexa serovar Patoc (strain Patoc 1 / ATCC 23582 / Paris). It holds 12 reactions and 14 genes.
The model assigns no subsystems; reactions are grouped by the KEGG pathway of their KEGG reaction, so a group may be only a fragment of its pathway. Arrows are two-way because the pipeline did not curate directions.

reaction | equation | compartment | EC | gene rule | PMID
MNXR4895_i: S-adenosylmethioninamine:spermidine 3-aminopropyltransferase | H(+) + 5'-S-methyl-5'-thioadenosine + spermine(4+) <-> spermidine(3+) + S-adenosylmethioninaminium | intracellular | 2.5.1.16, 2.5.1.22 | LEPBI_II0106 | -
MNXR4892_i: S-adenosylmethioninamine:putrescine 3-aminopropyltransferase | H(+) + spermidine(3+) + 5'-S-methyl-5'-thioadenosine <-> putrescine + S-adenosylmethioninaminium | intracellular | 2.5.1.16 | LEPBI_II0106 | -
MNXR60752_i: S-adenosylmethioninamine:cadaverine 3-aminopropyltransferase | H(+) + 5'-S-methyl-5'-thioadenosine + aminopropylcadaverine <-> S-adenosylmethioninaminium + cadaverine | intracellular | 2.5.1.16 | LEPBI_II0106 | -
MNXR48635_i: (5-Glutamyl)-peptide:amino-acid 5-glutamyltransferase | H2O + R-S-Glutathione <-> H(+) + R-S-Cysteinylglycine + L-glutamate | intracellular | 2.3.2.2 | LEPBI_I1914 or LEPBI_I3178 | -
MNXR15854_i: R04951 | H2O + R-S-Cysteinylglycine <-> S-alkyl-L-cysteine + glycine | intracellular | 3.4.11.1, 3.4.11.2, 3.4.11.23, 3.4.13.- | LEPBI_I1880 or LEPBI_I3417 or LEPBI_I0450 | -
MNXR718_i: L-cysteinylglycine dipeptidase | H2O + L-cysteinylglycine <-> glycine + L-cysteine zwitterion | intracellular | 3.4.11.1, 3.4.11.2, 3.4.11.23, 3.4.13.-, 3.4.13.18, 3.4.13.3 | LEPBI_I1880 or LEPBI_I3417 or LEPBI_I0450 | -
MNXR32879_i: L-glutamate:L-cysteine gamma-ligase (ADP-forming) | H(+) + L-gamma-glutamyl-L-cysteinate(1-) + ADP + phosphate <-> ATP + L-cysteine zwitterion + L-glutamate | intracellular | 6.3.2.2 | LEPBI_I1913 | -
MNXR31648_i: glutathione gamma-glutamylaminopeptidase | H2O + glutathione <-> L-cysteinylglycine + L-glutamate | intracellular | 2.3.2.2, 3.4.11.4, 3.4.19.13 | LEPBI_I1914 or LEPBI_I3178 | -
MNXR54737_i: glutathione:L-amino-acid 5-glutamyltransferase | H(+) + an L-amino acid + glutathione <-> 5-L-glutamyl amino acid + L-cysteinylglycine | intracellular | 2.3.2.2 | LEPBI_I1914 or LEPBI_I3178 | -
MNXR31729_i: Isocitrate:NADP+ oxidoreductase (decarboxylating) | CO(2) + 2-oxoglutarate + NADPH <-> NADP(+) + isocitrate(3-) | intracellular | 1.1.1.42 | LEPBI_I2891 | -
MNXR51629_i: RX:glutathione R-transferase | hexyl group + R-S-Glutathione <-> glutathione + RX | intracellular | 2.5.1.18 | LEPBI_I0297 or LEPBI_I0700 or LEPBI_I1908 or LEPBI_I2267 | -
MNXR2828_i: glutathione:hydrogen-peroxide oxidoreductase | hydrogen peroxide + 2 glutathione <-> glutathione disulfide(2-) + 2 H2O | intracellular | 1.11.1.9 | LEPBI_I0635 or LEPBI_I0796 | -